Tryptophan metabolism in Enterococcus faecalis ERV62
Subsystem of AGORA2 Enterococcus faecalis ERV62, a genome-scale metabolic model of Enterococcus faecalis ERV62, version 2.01. It holds 6 reactions and 5 genes.

1. 3-Hydroxykynurenamine Decarboxy-Lyase, EC 1.1.1.59
   3-hydroxy-L-kynurenine + H+ -> 3-Hydroxykynurenamine + CO2  (cytosol)
   Genes: WP_002355939.1

2. Acetyl Coenzyme A C-Acetyltransferase, EC 2.3.1.9
   2 Acetyl-CoA <-> Acetoacetyl-CoA + CoA  (cytosol)

3. 5-(2-Formylethyl)-4,6-dihydroxypicolinate: NADP+ Oxidoreductase
   5-(beta-Formylethyl)-4,6-dihydroxypicolinate + H2O + NADP+ <-> 5-(beta-Carboxyethyl)-4,6-dihydroxypicolinate + 2 H+ + NADPH  (cytosol)
   Genes: HMPREF1335_RS11650 or WP_002382160.1

4. 5-(2-Formylethyl)-4,6-dihydroxypicolinate: NAD+ Oxidoreductase
   5-(beta-Formylethyl)-4,6-dihydroxypicolinate + H2O + NAD+ <-> 5-(beta-Carboxyethyl)-4,6-dihydroxypicolinate + 2 H+ + NADH  (cytosol)
   Genes: WP_002382160.1 or HMPREF1335_RS11650

5. 3-Hydroxyanthranilate carboxylyase
   3-hydroxyanthranilate <-> 2-Aminophenol + CO2  (cytosol)
   Genes: WP_002355939.1

6. Catalase, EC 1.11.1.6
   2 3-hydroxyanthranilate + 4 O2 -> Cinnavalininate + 2 Hydrogen peroxide + 4 H+ + 2 superoxide  (cytosol)
   Genes: WP_002379460.1 or HMPREF1335_RS07020